N-Glycan biosynthesis in an organism or community that the file does not name (part 1 of 2)
Subsystem of BiGG (Jingyi-Cai/OptME), a genome-scale metabolic model of an organism or community that the file does not name. It holds 165 reactions.
The model file names no subsystems; reactions are grouped by the subsystem or pathway that their identifiers have in BiGG, VMH, KEGG or MetaCyc, so a group may be only a fragment of its pathway.

1. Trans,trans,cis-geranylgeranyl diphosphate synthase, EC 2.5.1.-
   Farnesyl diphosphate + Isopentenyl diphosphate → Diphosphate + Trans,trans,cis-Geranylgeranyl diphosphate  (cytosol)

2. Geranylgeranyltransferase (liver)
   17.6 Isopentenyl diphosphate + Trans,trans,cis-Geranylgeranyl diphosphate → 0.1 Dehydrodolichol diphosphate, human liver homolog + 17.6 Diphosphate  (cytosol)

3. Dehydrodolichol diphosphate phosphatase (liver)
   0.1 Dehydrodolichol diphosphate, human liver homolog + H2O → 0.1 Dehydrodolichol phosphate, human liver homolog + H+ + Phosphate  (cytosol)

4. Dehydrodolichol phosphate phosphatase (liver)
   0.1 Dehydrodolichol phosphate, human liver homolog + H2O → 0.1 Dehydrodolichol, human liver homolog + Phosphate  (cytosol)

5. Dehydrodolichol reductase (liver)
   0.1 Dehydrodolichol, human liver homolog + H+ + NADPH → 0.1 Dolichol, human liver homolog + NADP+  (cytosol)

6. Dolichol diffusion, human (liver)
   0.1 Dolichol, human liver homolog [endoplasmic reticulum] ⇌ 0.1 Dolichol, human liver homolog [cytosol]

7. Dolichol kinase, human (liver)
   CTP + 0.1 Dolichol, human liver homolog → CDP + 0.1 Dolichol phosphate, human liver homolog + H+  (cytosol)

8. UDP-GlcNAc:dolichol-phosphate GlcNAc phosphotransferase (liver)
   0.1 Dolichol phosphate, human liver homolog + UDP-N-acetyl-D-glucosamine → 0.1 N-Acetyl-D-glucosaminyldiphosphodolichol, human liver homolog + UMP  (cytosol)

9. UDP-GlcNAc:N-acetyl-D-glucosaminyl diphosphodolichol N-acetyl-D-glucosaminyltransferase (liver)
   0.1 N-Acetyl-D-glucosaminyldiphosphodolichol, human liver homolog + UDP-N-acetyl-D-glucosamine → 0.1 N,N'-Diacetylchitobiosyldiphosphodolichol, human liver homolog + H+ + UDP  (cytosol)

10. GDPmannose:chitobiosyldiphosphodolichol beta-D-mannosyltransferase (liver)
   0.1 N,N'-Diacetylchitobiosyldiphosphodolichol, human liver homolog + GDP-D-mannose → GDP + H+ + 0.1 Beta-D-Mannosyldiacetylchitobiosyldiphosphodolichol, human liver homolog  (cytosol)

11. Glycolipid 1,3-alpha-D-mannosyltransferase (liver)
   GDP-D-mannose + 0.1 Beta-D-Mannosyldiacetylchitobiosyldiphosphodolichol, human liver homolog → GDP + H+ + 0.1 Alpha-D-mannosyl-beta-D-mannosyl-diacylchitobiosyldiphosphodolichol, human liver homolog  (cytosol)

12. Glycolipid 1,6-alpha-D-mannosyltransferase (liver)
   GDP-D-mannose + 0.1 Alpha-D-mannosyl-beta-D-mannosyl-diacylchitobiosyldiphosphodolichol, human liver homolog → GDP + H+ + 0.1 (alpha-D-mannosyl)2-beta-D-mannosyl-diacetylchitobiosyldiphosphodolichol, human liver homolog  (cytosol)

13. Glycolipid 1,2-alpha-D-mannosyltransferase (liver)
   GDP-D-mannose + 0.1 (alpha-D-mannosyl)2-beta-D-mannosyl-diacetylchitobiosyldiphosphodolichol, human liver homolog → GDP + H+ + 0.1 (alpha-D-mannosyl)3-beta-D-mannosyl-diacetylchitodiphosphodolichol, human liver homolog  (cytosol)

14. Glycolipid 1,2-alpha-D-mannosyltransferase (liver)
   GDP-D-mannose + 0.1 (alpha-D-mannosyl)3-beta-D-mannosyl-diacetylchitodiphosphodolichol, human liver homolog → GDP + H+ + 0.1 (alpha-D-Mannosyl)4-beta-D-mannosyl-diacetylchitobiosyldiphosphodolichol, human liver homolog  (cytosol)

15. M4mpdol flippase
   (alpha-D-Mannosyl)4-beta-D-mannosyl-diacetylchitobiosyldiphosphodolichol, human liver homolog [cytosol] → (alpha-D-Mannosyl)4-beta-D-mannosyl-diacetylchitobiosyldiphosphodolichol, human liver homolog [endoplasmic reticulum]

16. Dolichyl-phosphate-mannose-glycolipid alpha-mannosyltransferase (liver)
   0.1 Dolichyl phosphate D-mannose, human liver homolog + 0.1 (alpha-D-Mannosyl)4-beta-D-mannosyl-diacetylchitobiosyldiphosphodolichol, human liver homolog → 0.1 Dolichol phosphate, human liver homolog + H+ + 0.1 (alpha-D-Mannosyl)5-beta-D-mannosyl-diacetylchitobiosyldiphosphodolichol, human liver homolog  (endoplasmic reticulum)

17. Dolichol-phosphate phosphohydrolase, human (liver)
   0.1 Dolichol phosphate, human liver homolog + H2O → 0.1 Dolichol, human liver homolog + Phosphate  (endoplasmic reticulum)

18. Dolichol phosphate flippase (liver)
   0.1 Dolichol phosphate, human liver homolog [endoplasmic reticulum] → 0.1 Dolichol phosphate, human liver homolog [cytosol]

19. Dolichyl-phosphate D-mannosyltransferase (liver)
   0.1 Dolichol phosphate, human liver homolog + GDP-D-mannose → 0.1 Dolichyl phosphate D-mannose, human liver homolog + GDP  (cytosol)

20. Dolichol-phosphate mannose flippase (liver)
   0.1 Dolichyl phosphate D-mannose, human liver homolog [cytosol] → 0.1 Dolichyl phosphate D-mannose, human liver homolog [endoplasmic reticulum]

21. Dolichyl-phosphate-mannose-glycolipid alpha-mannosyltransferase (liver)
   0.1 Dolichyl phosphate D-mannose, human liver homolog + 0.1 (alpha-D-Mannosyl)5-beta-D-mannosyl-diacetylchitobiosyldiphosphodolichol, human liver homolog → 0.1 Dolichol phosphate, human liver homolog + H+ + 0.1 (alpha-D-Mannosyl)6-beta-D-mannosyl-diacetylchitobiosyldiphosphodolichol, human liver homolog  (endoplasmic reticulum)

22. Dolichyl-phosphate-mannose-glycolipid alpha-mannosyltransferase (liver)
   0.1 Dolichyl phosphate D-mannose, human liver homolog + 0.1 (alpha-D-Mannosyl)6-beta-D-mannosyl-diacetylchitobiosyldiphosphodolichol, human liver homolog → 0.1 Dolichol phosphate, human liver homolog + H+ + 0.1 (alpha-D-Mannosyl)7-beta-D-mannosyl-diacetylchitobiosyldiphosphodolichol, human liver homolog  (endoplasmic reticulum)

23. Dolichyl-phosphate-mannose-glycolipid alpha-mannosyltransferase (liver)
   0.1 Dolichyl phosphate D-mannose, human liver homolog + 0.1 (alpha-D-Mannosyl)7-beta-D-mannosyl-diacetylchitobiosyldiphosphodolichol, human liver homolog → 0.1 Dolichol phosphate, human liver homolog + H+ + 0.1 (alpha-D-Mannosyl)8-beta-D-mannosyl-diacetylchitobiosyldiphosphodolichol, human liver homolog  (endoplasmic reticulum)

24. Dolichyl-phosphate-glucose-glycolipid alpha-glucosyltransferase (liver)
   0.1 Dolichyl beta-D-glucosyl phosphate, human liver homolog + 0.1 (alpha-D-Mannosyl)8-beta-D-mannosyl-diacetylchitobiosyldiphosphodolichol, human liver homolog → 0.1 Dolichol phosphate, human liver homolog + 0.1 Alpha-D-Glucosyl-(alpha-D-mannosyl)8-beta-D-mannosyl-diacetylchitobiosyldiphosphodolichol, human liver homolog + H+  (endoplasmic reticulum)

25. Dolichyl-phosphate-glucose-glycolipid alpha-glucosyltransferase (liver)
   0.1 Dolichyl beta-D-glucosyl phosphate, human liver homolog + 0.1 Alpha-D-Glucosyl-(alpha-D-mannosyl)8-beta-D-mannosyl-diacetylchitobiosyldiphosphodolichol, human liver homolog → 0.1 Dolichol phosphate, human liver homolog + 0.1 (alpha-D-Glucosyl)2-(alpha-D-mannosyl)8-beta-D-mannosyl-diacetylchitobiosyldiphosphodolichol, human liver homolog + H+  (endoplasmic reticulum)

26. Dolichyl-phosphate-glucose-glycolipid alpha-glucosyltransferase (liver)
   0.1 Dolichyl beta-D-glucosyl phosphate, human liver homolog + 0.1 (alpha-D-Glucosyl)2-(alpha-D-mannosyl)8-beta-D-mannosyl-diacetylchitobiosyldiphosphodolichol, human liver homolog → 0.1 Dolichol phosphate, human liver homolog + 0.1 (alpha-D-Glucosyl)3-(alpha-D-mannosyl)8-beta-D-mannosyl-diacetylchitobiosyldiphosphodolichol, human liver homolog + H+  (endoplasmic reticulum)

27. Dolichyl-diphosphooligosaccharide:protein-L-asparagine oligopolysaccharidotransferase (liver)
   Asn X Ser FSLASH Thr l + 0.1 (alpha-D-Glucosyl)3-(alpha-D-mannosyl)8-beta-D-mannosyl-diacetylchitobiosyldiphosphodolichol, human liver homolog → 0.1 Dolichol diphosphate, human liver homolog + (alpha-D-Glucosyl)3-(alpha-D-mannosyl)8-beta-D-mannosyl-diacetylchitobiosyl-L-asparagine (protein) + H+  (endoplasmic reticulum)

28. Dolichyl-diphosphate phosphohydrolase, human (liver)
   0.1 Dolichol diphosphate, human liver homolog + H2O → 0.1 Dolichol phosphate, human liver homolog + H+ + Phosphate  (endoplasmic reticulum)

29. Mannosyl-oligosaccharide glucosidase, endoplasmic reticulum
   (alpha-D-Glucosyl)3-(alpha-D-mannosyl)8-beta-D-mannosyl-diacetylchitobiosyl-L-asparagine (protein) + H2O → (alpha-D-Glucosyl)2-(alpha-D-mannosyl)8-beta-D-mannosyl-diacetylchitobiosyl-L-asparagine (protein) + D-Glucose  (endoplasmic reticulum)

30. G2m8masn transport from endoplasmic reticulum to Golgi apparatus
   (alpha-D-Glucosyl)2-(alpha-D-mannosyl)8-beta-D-mannosyl-diacetylchitobiosyl-L-asparagine (protein) [endoplasmic reticulum] → (alpha-D-Glucosyl)2-(alpha-D-mannosyl)8-beta-D-mannosyl-diacetylchitobiosyl-L-asparagine (protein) [Golgi apparatus]

31. Endomannosidase (glc2man-producing), Golgi apparatus
   (alpha-D-Glucosyl)2-(alpha-D-mannosyl)8-beta-D-mannosyl-diacetylchitobiosyl-L-asparagine (protein) + H2O → (2)[glucose-1,3]-mannose oligosaccharide + (alpha-D-mannosyl)7-beta-D-mannosyl-diacetylchitobiosyl-L-asparagine, isoform A (protein)  (Golgi apparatus)

32. Mannosyl-oligosaccharide 1,2-alpha-mannosidase, Golgi apparatus
   H2O + (alpha-D-mannosyl)7-beta-D-mannosyl-diacetylchitobiosyl-L-asparagine, isoform A (protein) → (alpha-D-mannosyl)6-beta-D-mannosyl-diacetylchitobiosyl-L-asparagine (protein) + D-Mannose  (Golgi apparatus)

33. Mannosyl-oligosaccharide 1,2-alpha-mannosidase, Golgi apparatus
   H2O + (alpha-D-mannosyl)6-beta-D-mannosyl-diacetylchitobiosyl-L-asparagine (protein) → (alpha-D-mannosyl)5-beta-D-mannosyl-diacetylchitobiosyl-L-asparagine (protein) + D-Mannose  (Golgi apparatus)

34. Mannosyl-oligosaccharide 1,2-alpha-mannosidase, Golgi apparatus
   H2O + (alpha-D-mannosyl)5-beta-D-mannosyl-diacetylchitobiosyl-L-asparagine (protein) → (alpha-D-mannosyl)4-beta-D-mannosyl-diacetylchitobiosyl-L-asparagine (protein) + D-Mannose  (Golgi apparatus)

35. Alpha-1,3-mannosyl-glycoprotein 2-beta-N-acetylglucosaminyltransferase
   (alpha-D-mannosyl)4-beta-D-mannosyl-diacetylchitobiosyl-L-asparagine (protein) + UDP-N-acetyl-D-glucosamine → H+ + (N-acetyl-D-glucosaminyl-(alpha-D-mannosyl)4-beta-D-mannosyl-diacetylchitobiosyl)-L-asparagine (protein) + UDP  (Golgi apparatus)

36. Mannosyl-oligosaccharide 1,3-1,6-alpha-mannosidase
   2 H2O + (N-acetyl-D-glucosaminyl-(alpha-D-mannosyl)4-beta-D-mannosyl-diacetylchitobiosyl)-L-asparagine (protein) → 2 D-Mannose + (N-acetyl-D-glucosaminyl-(alpha-D-mannosyl)2-beta-D-mannosyl-diacetylchitobiosyl)-L-asparagine (protein)  (Golgi apparatus)

37. Alpha-1,6-mannosyl-glycoprotein 2-beta-N-acetylglucosaminyltransferase
   (N-acetyl-D-glucosaminyl-(alpha-D-mannosyl)2-beta-D-mannosyl-diacetylchitobiosyl)-L-asparagine (protein) + UDP-N-acetyl-D-glucosamine → H+ + ((N-acetyl-D-glucosaminyl)2-(alpha-D-mannosyl)2-beta-D-mannosyl-diacetylchitobiosyl)-L-asparagine (protein) + UDP  (Golgi apparatus)

38. Alpha-1,3-mannosyl-glycoprotein 4-beta-N-acetylglucosaminyltransferase
   ((N-acetyl-D-glucosaminyl)2-(alpha-D-mannosyl)2-beta-D-mannosyl-diacetylchitobiosyl)-L-asparagine (protein) + UDP-N-acetyl-D-glucosamine → H+ + ((N-acetyl-D-glucosaminyl)3-(alpha-D-mannosyl)2-beta-D-mannosyl-diacetylchitobiosyl)-L-asparagine (protein) + UDP  (Golgi apparatus)

39. Alpha-1,6-mannosyl-glycoprotein 6-beta-N-acetylglucosaminyltransferase
   ((N-acetyl-D-glucosaminyl)3-(alpha-D-mannosyl)2-beta-D-mannosyl-diacetylchitobiosyl)-L-asparagine (protein) + UDP-N-acetyl-D-glucosamine → H+ + ((N-acetyl-D-glucosaminyl)4-(alpha-D-mannosyl)2-beta-D-mannosyl-diacetylchitobiosyl)-L-asparagine (protein) + UDP  (Golgi apparatus)

40. Alpha-1,6-mannosyl-glycoprotein 4-beta-N-acetylglucosaminyltransferase
   ((N-acetyl-D-glucosaminyl)4-(alpha-D-mannosyl)2-beta-D-mannosyl-diacetylchitobiosyl)-L-asparagine (protein) + UDP-N-acetyl-D-glucosamine → H+ + ((N-acetyl-D-glucosaminyl)5-(alpha-D-mannosyl)2-beta-D-mannosyl-diacetylchitobiosyl)-L-asparagine (protein) + UDP  (Golgi apparatus)

41. Beta-1,4-mannosyl-glycoprotein 4-beta-N-acetylglucosaminyltransferase
   ((N-acetyl-D-glucosaminyl)2-(alpha-D-mannosyl)2-beta-D-mannosyl-diacetylchitobiosyl)-L-asparagine (protein) + UDP-N-acetyl-D-glucosamine → H+ + N-Acetyl-beta-D-glucosaminyl-1,2-alpha-D-mannosyl-1,3-(N-acetyl-beta-D-glucosaminyl-1,2-alpha-D-mannosyl-1,6)-(N-acetyl-beta-D-glucosaminyl-1,4)-beta-D-mannosyl-1,4-N-acetyl-beta-D-glucosaminyl-R + UDP  (Golgi apparatus)

42. Glycoprotein 6-alpha-L-fucosyltransferase
   GDP-L-fucose + ((N-acetyl-D-glucosaminyl)2-(alpha-D-mannosyl)2-beta-D-mannosyl-diacetylchitobiosyl)-L-asparagine (protein) → N4-{N-Acetyl-beta-D-glucosaminyl-(1,2)-alpha-D-mannosyl-(1,3)-[N-acetyl-beta-D-glucosaminyl-(1,2)-alpha-D-mannosyl-(1,6)]-beta-D-mannosyl-(1,4)-N-acetyl-beta-D-glucosaminyl-(1,4)-[alpha-L-fucosyl-(1,6)]-N-acetyl-beta-D-glucosaminyl}asparagine + GDP + H+  (Golgi apparatus)

43. Beta-N-acetylglucosaminylglycopeptide beta-1,4-galactosyltransferase
   N4-{N-Acetyl-beta-D-glucosaminyl-(1,2)-alpha-D-mannosyl-(1,3)-[N-acetyl-beta-D-glucosaminyl-(1,2)-alpha-D-mannosyl-(1,6)]-beta-D-mannosyl-(1,4)-N-acetyl-beta-D-glucosaminyl-(1,4)-[alpha-L-fucosyl-(1,6)]-N-acetyl-beta-D-glucosaminyl}asparagine + 2 UDPgalactose → 2 H+ + {[galactosyl-(1,4)-N-Acetyl-glucosaminyl-(1,2)-mannosyl-(1,3)-],[N-acetyl-glucosaminyl-(1,2)-mannosyl-(1,6)-]mannosyl-(1,4)-N-acetyl-glucosaminyl-(1,4)-[fucosyl-(1,6)]-N-acetyl-glucosaminyl}asparagine + 2 UDP  (Golgi apparatus)

44. Beta-galactoside alpha-2,6-sialyltransferase
   2 CMP-N-acetylneuraminate + {[galactosyl-(1,4)-N-Acetyl-glucosaminyl-(1,2)-mannosyl-(1,3)-],[N-acetyl-glucosaminyl-(1,2)-mannosyl-(1,6)-]mannosyl-(1,4)-N-acetyl-glucosaminyl-(1,4)-[fucosyl-(1,6)]-N-acetyl-glucosaminyl}asparagine → 2 CMP + 2 H+ + PA6  (Golgi apparatus)

45. Mannosyl-oligosaccharide 1,2-alpha-mannosidase, Golgi apparatus
   H2O + (alpha-D-mannosyl)7-beta-D-mannosyl-diacetylchitobiosyl-L-asparagine, isoform A (protein) → (alpha-D-mannosyl)6-beta-D-mannosyl-diacetylchitobiosyl-L-asparagine (protein) + D-Mannose  (Golgi apparatus)

46. Mannosyl-oligosaccharide 1,2-alpha-mannosidase, Golgi apparatus
   H2O + (alpha-D-mannosyl)6-beta-D-mannosyl-diacetylchitobiosyl-L-asparagine (protein) → (alpha-D-mannosyl)5-beta-D-mannosyl-diacetylchitobiosyl-L-asparagine (protein) + D-Mannose  (Golgi apparatus)

47. Mannosyl-oligosaccharide glucosidase, endoplasmic reticulum
   (alpha-D-Glucosyl)2-(alpha-D-mannosyl)8-beta-D-mannosyl-diacetylchitobiosyl-L-asparagine (protein) + H2O → (alpha-D-Glucosyl)-(alpha-D-mannosyl)8-beta-D-mannosyl-diacetylchitobiosyl-L-asparagine (protein) + D-Glucose  (endoplasmic reticulum)

48. G1m8masn transport from endoplasmic reticulum to Golgi apparatus
   (alpha-D-Glucosyl)-(alpha-D-mannosyl)8-beta-D-mannosyl-diacetylchitobiosyl-L-asparagine (protein) [endoplasmic reticulum] → (alpha-D-Glucosyl)-(alpha-D-mannosyl)8-beta-D-mannosyl-diacetylchitobiosyl-L-asparagine (protein) [Golgi apparatus]

49. Endomannosidase (glc1man-producing), Golgi apparatus
   (alpha-D-Glucosyl)-(alpha-D-mannosyl)8-beta-D-mannosyl-diacetylchitobiosyl-L-asparagine (protein) + H2O → Glucose-1,3-mannose oligosaccharide + (alpha-D-mannosyl)7-beta-D-mannosyl-diacetylchitobiosyl-L-asparagine, isoform A (protein)  (Golgi apparatus)

50. Mannosidase I, endoplasmic reticulum (g1m7masnB-producing)
   (alpha-D-Glucosyl)-(alpha-D-mannosyl)8-beta-D-mannosyl-diacetylchitobiosyl-L-asparagine (protein) + H2O → Glucosyl-(alpha-D-mannosyl)7-beta-D-mannosyl-diacetylchitobiosyl-L-asparagine, isoform B (protein) + D-Mannose  (endoplasmic reticulum)

51. Mannosidase II, endoplasmic reticulum (g1m6masnB1-producing)
   Glucosyl-(alpha-D-mannosyl)7-beta-D-mannosyl-diacetylchitobiosyl-L-asparagine, isoform B (protein) + H2O → Glucosyl-(alpha-D-mannosyl)6-beta-D-mannosyl-diacetylchitobiosyl-L-asparagine (protein) + D-Mannose  (endoplasmic reticulum)

52. G1m6masnB1 endoplasmic reticulum to Golgi transport
   Glucosyl-(alpha-D-mannosyl)6-beta-D-mannosyl-diacetylchitobiosyl-L-asparagine (protein) [endoplasmic reticulum] → Glucosyl-(alpha-D-mannosyl)6-beta-D-mannosyl-diacetylchitobiosyl-L-asparagine (protein) [Golgi apparatus]

53. Endomannosidase (m5masnB1-producing), Golgi apparatus
   Glucosyl-(alpha-D-mannosyl)6-beta-D-mannosyl-diacetylchitobiosyl-L-asparagine (protein) + H2O → Glucose-1,3-mannose oligosaccharide + (alpha-D-mannosyl)5-beta-D-mannosyl-diacetylchitobiosyl-L-asparagine (protein)  (Golgi apparatus)

54. Mannosyl-oligosaccharide 1,2-alpha-mannosidase, Golgi apparatus
   H2O + (alpha-D-mannosyl)5-beta-D-mannosyl-diacetylchitobiosyl-L-asparagine (protein) → (alpha-D-mannosyl)4-beta-D-mannosyl-diacetylchitobiosyl-L-asparagine (protein) + D-Mannose  (Golgi apparatus)

55. G1m7masnC endoplasmic reticulum to Golgi transport
   Glucosyl-(alpha-D-mannosyl)7-beta-D-mannosyl-diacetylchitobiosyl-L-asparagine, isoform B (protein) [endoplasmic reticulum] → Glucosyl-(alpha-D-mannosyl)7-beta-D-mannosyl-diacetylchitobiosyl-L-asparagine, isoform B (protein) [Golgi apparatus]

56. Endomannosidase (m6masnB2-producing), Golgi apparatus
   Glucosyl-(alpha-D-mannosyl)7-beta-D-mannosyl-diacetylchitobiosyl-L-asparagine, isoform B (protein) + H2O → Glucose-1,3-mannose oligosaccharide + (alpha-D-mannosyl)6-beta-D-mannosyl-diacetylchitobiosyl-L-asparagine (protein)  (Golgi apparatus)

57. Mannosyl-oligosaccharide 1,2-alpha-mannosidase, Golgi apparatus
   H2O + (alpha-D-mannosyl)6-beta-D-mannosyl-diacetylchitobiosyl-L-asparagine (protein) → (alpha-D-mannosyl)5-beta-D-mannosyl-diacetylchitobiosyl-L-asparagine (protein) + D-Mannose  (Golgi apparatus)

58. Mannosyl-oligosaccharide 1,2-alpha-mannosidase, Golgi apparatus
   H2O + (alpha-D-mannosyl)6-beta-D-mannosyl-diacetylchitobiosyl-L-asparagine (protein) → (alpha-D-mannosyl)5-beta-D-mannosyl-diacetylchitobiosyl-L-asparagine (protein) + D-Mannose  (Golgi apparatus)

59. Mannosyl-oligosaccharide 1,2-alpha-mannosidase, Golgi apparatus
   H2O + (alpha-D-mannosyl)5-beta-D-mannosyl-diacetylchitobiosyl-L-asparagine (protein) → (alpha-D-mannosyl)4-beta-D-mannosyl-diacetylchitobiosyl-L-asparagine (protein) + D-Mannose  (Golgi apparatus)

60. Mannosidase II, endoplasmic reticulum (g1m7masnC-producing)
   (alpha-D-Glucosyl)-(alpha-D-mannosyl)8-beta-D-mannosyl-diacetylchitobiosyl-L-asparagine (protein) + H2O → Glucosyl-(alpha-D-mannosyl)7-beta-D-mannosyl-diacetylchitobiosyl-L-asparagine, isoform C (protein) + D-Mannose  (endoplasmic reticulum)

61. G1m7masnC endoplasmic reticulum to Golgi transport
   Glucosyl-(alpha-D-mannosyl)7-beta-D-mannosyl-diacetylchitobiosyl-L-asparagine, isoform C (protein) [endoplasmic reticulum] → Glucosyl-(alpha-D-mannosyl)7-beta-D-mannosyl-diacetylchitobiosyl-L-asparagine, isoform C (protein) [Golgi apparatus]

62. Endomannosidase (m6masnC-producing), Golgi apparatus
   Glucosyl-(alpha-D-mannosyl)7-beta-D-mannosyl-diacetylchitobiosyl-L-asparagine, isoform C (protein) + H2O → Glucose-1,3-mannose oligosaccharide + (alpha-D-mannosyl)6-beta-D-mannosyl-diacetylchitobiosyl-L-asparagine (protein)  (Golgi apparatus)

63. Mannosidase I, endoplasmic reticulum (g1m6masnB1-producing)
   Glucosyl-(alpha-D-mannosyl)7-beta-D-mannosyl-diacetylchitobiosyl-L-asparagine, isoform C (protein) + H2O → Glucosyl-(alpha-D-mannosyl)6-beta-D-mannosyl-diacetylchitobiosyl-L-asparagine (protein) + D-Mannose  (endoplasmic reticulum)

64. Mannosyl-oligosaccharide glucosidase, endoplasmic reticulum
   (alpha-D-Glucosyl)-(alpha-D-mannosyl)8-beta-D-mannosyl-diacetylchitobiosyl-L-asparagine (protein) + H2O → D-Glucose + (alpha-D-mannosyl)8-beta-D-mannosyl-diacetylchitobiosyl-L-asparagine (protein)  (endoplasmic reticulum)

65. Mannosyl-oligosaccharide 1,2-alpha-mannosidase, endoplasmic reticulum
   H2O + (alpha-D-mannosyl)8-beta-D-mannosyl-diacetylchitobiosyl-L-asparagine (protein) → (alpha-D-mannosyl)7-beta-D-mannosyl-diacetylchitobiosyl-L-asparagine, isoform B (protein) + D-Mannose  (endoplasmic reticulum)

66. M7masnB transport from endoplasmic reticulum to Golgi apparatus
   (alpha-D-mannosyl)7-beta-D-mannosyl-diacetylchitobiosyl-L-asparagine, isoform B (protein) [endoplasmic reticulum] → (alpha-D-mannosyl)7-beta-D-mannosyl-diacetylchitobiosyl-L-asparagine, isoform B (protein) [Golgi apparatus]

67. Mannosyl-oligosaccharide 1,2-alpha-mannosidase, Golgi apparatus
   H2O + (alpha-D-mannosyl)7-beta-D-mannosyl-diacetylchitobiosyl-L-asparagine, isoform B (protein) → (alpha-D-mannosyl)6-beta-D-mannosyl-diacetylchitobiosyl-L-asparagine (protein) + D-Mannose  (Golgi apparatus)

68. Mannosyl-oligosaccharide 1,2-alpha-mannosidase, Golgi apparatus
   H2O + (alpha-D-mannosyl)6-beta-D-mannosyl-diacetylchitobiosyl-L-asparagine (protein) → (alpha-D-mannosyl)5-beta-D-mannosyl-diacetylchitobiosyl-L-asparagine (protein) + D-Mannose  (Golgi apparatus)

69. Mannosyl-oligosaccharide 1,2-alpha-mannosidase, Golgi apparatus
   H2O + (alpha-D-mannosyl)7-beta-D-mannosyl-diacetylchitobiosyl-L-asparagine, isoform B (protein) → (alpha-D-mannosyl)6-beta-D-mannosyl-diacetylchitobiosyl-L-asparagine (protein) + D-Mannose  (Golgi apparatus)

70. M8masn transport from ER to Golgi apparatus
   (alpha-D-mannosyl)8-beta-D-mannosyl-diacetylchitobiosyl-L-asparagine (protein) [endoplasmic reticulum] → (alpha-D-mannosyl)8-beta-D-mannosyl-diacetylchitobiosyl-L-asparagine (protein) [Golgi apparatus]

71. Mannosyl-oligosaccharide 1,2-alpha-mannosidase, Golgi apparatus
   H2O + (alpha-D-mannosyl)8-beta-D-mannosyl-diacetylchitobiosyl-L-asparagine (protein) → (alpha-D-mannosyl)7-beta-D-mannosyl-diacetylchitobiosyl-L-asparagine, isoform C (protein) + D-Mannose  (Golgi apparatus)

72. Mannosyl-oligosaccharide 1,2-alpha-mannosidase, Golgi apparatus
   H2O + (alpha-D-mannosyl)7-beta-D-mannosyl-diacetylchitobiosyl-L-asparagine, isoform C (protein) → (alpha-D-mannosyl)6-beta-D-mannosyl-diacetylchitobiosyl-L-asparagine (protein) + D-Mannose  (Golgi apparatus)

73. Mannosyl-oligosaccharide 1,2-alpha-mannosidase, Golgi apparatus
   H2O + (alpha-D-mannosyl)8-beta-D-mannosyl-diacetylchitobiosyl-L-asparagine (protein) → (alpha-D-mannosyl)7-beta-D-mannosyl-diacetylchitobiosyl-L-asparagine, isoform A (protein) + D-Mannose  (Golgi apparatus)

74. G3m8masn transport from endoplasmic reticulum to Golgi apparatus
   (alpha-D-Glucosyl)3-(alpha-D-mannosyl)8-beta-D-mannosyl-diacetylchitobiosyl-L-asparagine (protein) [endoplasmic reticulum] → (alpha-D-Glucosyl)3-(alpha-D-mannosyl)8-beta-D-mannosyl-diacetylchitobiosyl-L-asparagine (protein) [Golgi apparatus]

75. Endomannosidase (glc3man-producing), Golgi apparatus
   (alpha-D-Glucosyl)3-(alpha-D-mannosyl)8-beta-D-mannosyl-diacetylchitobiosyl-L-asparagine (protein) + H2O → Glucose-1,2-(2)[glucose-1,3]-mannose oligosaccharide + (alpha-D-mannosyl)7-beta-D-mannosyl-diacetylchitobiosyl-L-asparagine, isoform A (protein)  (Golgi apparatus)

76. UDPglucose:dolichyl-phosphate beta-D-glucosyltransferase (liver)
   0.1 Dolichol phosphate, human liver homolog + UDPglucose → 0.1 Dolichyl beta-D-glucosyl phosphate, human liver homolog + UDP  (cytosol)

77. Dolichyl beta-D-glucosyl phosphate flippase (liver)
   0.1 Dolichyl beta-D-glucosyl phosphate, human liver homolog [cytosol] → 0.1 Dolichyl beta-D-glucosyl phosphate, human liver homolog [endoplasmic reticulum]

78. Dolichyl-beta-D-glucosyl-phosphate dolichylphosphohydrolase (liver)
   0.1 Dolichyl beta-D-glucosyl phosphate, human liver homolog + H2O → 0.1 Dolichol phosphate, human liver homolog + D-Glucose + H+  (endoplasmic reticulum)

79. Geranylgeranyltransferase (uterus)
   16.5 Isopentenyl diphosphate + Trans,trans,cis-Geranylgeranyl diphosphate → 0.1 Dehydrodolichol diphosphate, human uterine homolog + 16.5 Diphosphate  (cytosol)